Fatty acid biosynthesis in Parahaemophilus parainfluenzae
Subsystem of 729.347 (emmamglass/PATHGENN), a genome-scale metabolic model of Parahaemophilus parainfluenzae. It holds 40 reactions and 13 genes.
The model file names no subsystems; reactions are grouped by the subsystem or pathway that their identifiers have in BiGG, VMH, KEGG or MetaCyc, so a group may be only a fragment of its pathway.
Identifiers like hpr:PARA_18890 are KEGG genes, often of other species, which seem to stand in for this genome's matching genes.

1. C-acyltransferase(decarboxylating, oxoacyl- and enoyl-reducing) (rxn31275_c), EC 1.3.1.9, 2.3.1.86
   Myristoyl-ACP + NAD <=> (2E)-Tetradecenoyl-[acp] + NADH + 2 H+  (cytosol)
   Genes: hpr:PARA_18890

2. C-acyltransferase(decarboxylating, oxoacyl- and enoyl-reducing and (rxn30116_c), EC 1.3.1.10, 2.3.1.85
   NADP + Myristoyl-ACP <=> NADPH + 2 H+ + (2E)-Tetradecenoyl-[acp]  (cytosol)
   Genes: hpr:PARA_18890

3. Fatty-Acid Synthase (rxn31326_c), EC 2.3.1.85, 2.3.1.86, 4.2.1.59
   HMA <=> H2O + (2E)-Tetradecenoyl-[acp]  (cytosol)
   Genes: hpr:PARA_10190 or hpr:PARA_16080

4. Acyl-Coenzyme A Ligase (rxn37337_c), EC 6.2.1.3
   Palmitate + ATP + CoA => Palmitoyl-CoA + PPi + AMP + H+  (cytosol)
   Genes: bgm:CAL15_20670 or hpr:PARA_17270 or hpr:PARA_00020

5. ACCOACr (rxn38011_c), EC 6.4.1.2
   ATP + Acetyl-CoA + H2CO3 => ADP + Phosphate + H+ + Malonyl-CoA  (cytosol)
   Genes: hpr:PARA_18530 or hpr:PARA_08880 or hpr:PARA_10620 or hpit:NCTC13334_00886

6. FabD (rxn30156_c), EC 2.3.1.39, 2.3.1.85, 2.3.1.86
   H+ + Malonyl-CoA + ACP <=> Malonyl-acyl-carrierprotein- + CoA  (cytosol)
   Genes: hpr:PARA_02470

7. 3-oxo-hexanoyl-[acyl-carrier protein] synthase (rxn38482_c), EC 2.3.1.179, 2.3.1.180, 2.3.1.41
   Butyryl-ACP + Malonyl-acyl-carrierprotein- <=> 3-Oxohexanoyl-[acp] + CO2 + ACP  (cytosol)
   Genes: hpr:PARA_14590

8. 3-Hydroxyhexanoyl-[Acyl-Carrier Protein] Reductase (rxn38484_c), EC 1.1.1.100, 2.3.1.85, 2.3.1.86
   NADP + D-3-Hydroxyhexanoyl-[acp] <=> NADPH + 3-Oxohexanoyl-[acp]  (cytosol)
   Genes: hpr:PARA_02460

9. 3-oxoacyl-[acyl-carrier-protein] synthase (rxn31276_c), EC 2.3.1.179, 2.3.1.180, 2.3.1.41
   Myristoyl-ACP + Malonyl-acyl-carrierprotein- <=> 3-oxohexadecanoyl-acp + CO2 + ACP  (cytosol)
   Genes: hpr:PARA_14590

10. (3R)-3-Hydroxypalmitoyl-[acyl-carrier-protein]:NADP+ oxidoreductase (rxn31257_c), EC 1.1.1.100, 2.3.1.85, 2.3.1.86
   NADP + 2 H+ + R-3-hydroxypalmitoyl-acyl-carrierprotein- <=> NADPH + 3-oxohexadecanoyl-acp  (cytosol)
   Genes: hpr:PARA_02460

11. 3-oxo-decanoyl-[acyl-carrier protein] synthase (rxn38486_c), EC 2.3.1.179, 2.3.1.180, 2.3.1.41
   Octanoyl-ACP + Malonyl-acyl-carrierprotein- <=> 3-oxodecanoyl-acp + CO2 + ACP  (cytosol)
   Genes: hpr:PARA_14590

12. (3R)-3-Hydroxydecanoyl-[acyl-carrier-protein]:NADP+ oxidoreductase (rxn31255_c), EC 1.1.1.100, 2.3.1.85, 2.3.1.86
   NADP + (R)-3-Hydroxydecanoyl-[acyl-carrier protein] <=> NADPH + H+ + 3-oxodecanoyl-acp  (cytosol)
   Genes: hpr:PARA_02460

13. Beta-Ketoacyl-Acp Synthetase (rxn38490_c), EC 2.3.1.179, 2.3.1.180, 2.3.1.41
   Dodecanoyl-ACP + Malonyl-acyl-carrierprotein- <=> 3-oxotetradecanoyl-acp + CO2 + ACP  (cytosol)
   Genes: hpr:PARA_14590

14. 3-Oxo-Meristoyl-[Acyl-Carrier Protein] Reductase (rxn38492_c), EC 1.1.1.100, 2.3.1.85, 2.3.1.86
   NADP + HMA <=> NADPH + 3-oxotetradecanoyl-acp  (cytosol)
   Genes: hpr:PARA_02460

15. 3-oxo-octanoyl-[acyl-carrier protein] synthase (rxn38485_c), EC 2.3.1.179, 2.3.1.180, 2.3.1.41
   H+ + Hexanoyl-ACP + Malonyl-acyl-carrierprotein- <=> 3-oxooctanoyl-acp + CO2 + ACP  (cytosol)
   Genes: hpr:PARA_14590

16. (3R)-3-Hydroxyoctanoyl-[acyl-carrier-protein]:NADP+ oxidoreductase (rxn31256_c), EC 1.1.1.100, 2.3.1.85, 2.3.1.86
   NADP + (R)-3-Hydroxyoctanoyl-[acyl-carrier protein] <=> NADPH + H+ + 3-oxooctanoyl-acp  (cytosol)
   Genes: hpr:PARA_02460

17. Acetoacetyl-[Acyl-Carrier Protein] Synthase (rxn37965_c), EC 2.3.1.179, 2.3.1.180, 2.3.1.41
   Acetyl-ACP + Malonyl-acyl-carrierprotein- <=> Acetoacetyl-ACP + CO2 + ACP  (cytosol)
   Genes: hpr:PARA_14590

18. (3R)-3-Hydroxybutanoyl-[acyl-carrier protein]:NADP+ oxidoreductase (rxn31254_c), EC 1.1.1.100, 2.3.1.85, 2.3.1.86
   NADP + (R)-3-Hydroxybutanoyl-[acyl-carrier protein] <=> NADPH + Acetoacetyl-ACP  (cytosol)
   Genes: hpr:PARA_02460

19. 3-oxo-dodecanoyl-[acyl-carrier protein] synthase (rxn38487_c), EC 2.3.1.179, 2.3.1.180, 2.3.1.41
   Decanoyl-ACP + Malonyl-acyl-carrierprotein- <=> 3-oxododecanoyl-acp + CO2 + ACP  (cytosol)
   Genes: hpr:PARA_14590

20. 3-Oxo-Dodecanoyl-[Acyl-Carrier Protein] Reductase (rxn38489_c), EC 1.1.1.100, 2.3.1.85, 2.3.1.86
   NADP + D-3-Hydroxydodecanoyl-[acp] <=> NADPH + 3-oxododecanoyl-acp  (cytosol)
   Genes: hpr:PARA_02460

21. 3-Oxoacyl-[Acyl-Carrier-Protein] Synthase Homolog (rxn30096_c), EC 2.3.1.-, 2.3.1.179, 2.3.1.41
   H+ + hexadecanoyl-acp + Malonyl-acyl-carrierprotein- <=> 3-Oxostearoyl-[acp] + CO2 + ACP  (cytosol)
   Genes: hpr:PARA_14590

22. Fatty-Acid Synthase (rxn31323_c), EC 2.3.1.85, 2.3.1.86, 4.2.1.58
   (R)-3-Hydroxyoctanoyl-[acyl-carrier protein] <=> H2O + (2E)-Octenoyl-[acp]  (cytosol)
   Genes: hpr:PARA_10190 or hpr:PARA_16080

23. Enoyl-[Acyl-Carrier-Protein] Reductase (Nadph) (N-C8:0) (rxn34718_c), EC 1.3.1.10, 1.3.1.39, 2.3.1.85
   (2E)-Octenoyl-[acp] + NADPH + H+ <=> Octanoyl-ACP + NADP  (cytosol)
   Genes: hpr:PARA_18890

24. Trans Oct-2-Enoyl-[Acp] Reductase (rxn25746_c), EC 1.3.1.9, 2.3.1.86
   NAD + Octanoyl-ACP <=> NADH + H+ + (2E)-Octenoyl-[acp]  (cytosol)
   Genes: hpr:PARA_18890

25. Fatty-Acid Synthase (rxn31322_c), EC 2.3.1.85, 2.3.1.86, 4.2.1.58
   D-3-Hydroxyhexanoyl-[acp] <=> H2O + (2E)-Hexenoyl-[acp]  (cytosol)
   Genes: hpr:PARA_10190 or hpr:PARA_16080

26. Enoyl-[Acyl-Carrier-Protein] Reductase (Nadph) (N-C6:0) (rxn34717_c), EC 1.3.1.10, 1.3.1.39, 2.3.1.85
   (2E)-Hexenoyl-[acp] + NADPH + H+ <=> Hexanoyl-ACP + NADP  (cytosol)
   Genes: hpr:PARA_18890

27. Trans Hex-2-Enoyl-[Acp]-Reductase (rxn25745_c), EC 1.3.1.9, 2.3.1.86
   NAD + Hexanoyl-ACP <=> NADH + H+ + (2E)-Hexenoyl-[acp]  (cytosol)
   Genes: hpr:PARA_18890

28. Fatty-Acid Synthase (rxn31324_c), EC 2.3.1.85, 2.3.1.86, 4.2.1.58
   (R)-3-Hydroxydecanoyl-[acyl-carrier protein] <=> H2O + H+ + (2E)-Decenoyl-[acp]  (cytosol)
   Genes: hpr:PARA_10190 or hpr:PARA_16080

29. 2enoyl-acp reductase (c10:0) (rxn31272_c), EC 1.3.1.9, 2.3.1.86
   Decanoyl-ACP + NAD <=> (2E)-Decenoyl-[acp] + NADH + 2 H+  (cytosol)
   Genes: hpr:PARA_18890

30. Enoyl-[Acyl-Carrier-Protein] Reductase (Nadph) (N-C10:0) (rxn34709_c), EC 1.3.1.10, 2.3.1.85
   NADPH + 2 H+ + (2E)-Decenoyl-[acp] <=> NADP + Decanoyl-ACP  (cytosol)
   Genes: hpr:PARA_18890

31. decenoyl-[acyl-carrier-protein] delta2-trans-delta3-cis-isomerase (rxn07455_c), EC 5.3.3.14
   (2E)-Decenoyl-[acp] <=> cis-3-Decenoyl-[acyl-carrier protein]  (cytosol)
   Genes: hpr:PARA_16080

32. Crotonoyl-[Acyl-Carrier-Protein] Hydratase (rxn31321_c), EC 4.2.1.58
   (R)-3-Hydroxybutanoyl-[acyl-carrier protein] <=> H2O + But-2-enoyl-[acyl-carrier protein]  (cytosol)
   Genes: hpr:PARA_10190 or hpr:PARA_16080

33. 2enoyl-acp reductase (c4:0) (rxn31253_c), EC 1.3.1.9, 2.3.1.86
   Butyryl-ACP + NAD <=> But-2-enoyl-[acyl-carrier protein] + NADH + 2 H+  (cytosol)
   Genes: hpr:PARA_18890

34. Enoyl-[Acyl-Carrier-Protein] Reductase (Nadph) (N-C4:0) (rxn34716_c), EC 1.3.1.10
   NADPH + 2 H+ + But-2-enoyl-[acyl-carrier protein] <=> NADP + Butyryl-ACP  (cytosol)
   Genes: hpr:PARA_18890

35. Fatty-Acid Synthase (rxn31325_c), EC 2.3.1.85, 2.3.1.86, 4.2.1.58
   D-3-Hydroxydodecanoyl-[acp] <=> H2O + (2E)-Dodecenoyl-[acp]  (cytosol)
   Genes: hpr:PARA_10190 or hpr:PARA_16080

36. Trans Dodec-2-Enoyl-[Acp] Reductase (rxn25749_c), EC 1.3.1.9, 2.3.1.86
   Dodecanoyl-ACP + NAD <=> (2E)-Dodecenoyl-[acp] + NADH + 2 H+  (cytosol)
   Genes: hpr:PARA_18890

37. Enoyl-[Acyl-Carrier-Protein] Reductase (Nadph) (N-C12:0) (rxn34710_c), EC 1.3.1.10, 1.3.1.39, 2.3.1.85
   NADPH + 2 H+ + (2E)-Dodecenoyl-[acp] <=> NADP + Dodecanoyl-ACP  (cytosol)
   Genes: hpr:PARA_18890

38. Fatty-Acid Synthase (rxn31327_c), EC 2.3.1.85, 2.3.1.86, 4.2.1.61
   R-3-hydroxypalmitoyl-acyl-carrierprotein- + 2 H+ <=> H2O + (2E)-Hexadecenoyl-[acp]  (cytosol)
   Genes: hpr:PARA_10190 or hpr:PARA_16080

39. Hexadecanoyl-[Acyl-Carrier Protein:Malonyl-Coa (rxn31887_c), EC 1.3.1.10, 2.3.1.85
   (2E)-Hexadecenoyl-[acp] + NADPH + H+ <=> hexadecanoyl-acp + NADP  (cytosol)
   Genes: hpr:PARA_18890

40. 2enoyl-acp reductase (c16:0) (rxn31277_c), EC 1.3.1.9, 2.3.1.86
   NAD + hexadecanoyl-acp <=> NADH + H+ + (2E)-Hexadecenoyl-[acp]  (cytosol)
   Genes: hpr:PARA_18890

Genes: hpr:PARA_18890, hpr:PARA_02470, bgm:CAL15_20670, hpr:PARA_17270, hpr:PARA_00020, hpr:PARA_18530, hpr:PARA_08880, hpr:PARA_10620, hpit:NCTC13334_00886, hpr:PARA_10190, hpr:PARA_16080, hpr:PARA_14590, hpr:PARA_02460